Lysine biosynthesis in Firmicutes bacterium CAG:341
Subsystem of 1263019.0 (lanl/friendlyNets), a genome-scale metabolic model of Firmicutes bacterium CAG:341. It holds 13 reactions and 7 genes.
The model file names no subsystems; reactions are grouped by the subsystem or pathway that their identifiers have in BiGG, VMH, KEGG or MetaCyc, so a group may be only a fragment of its pathway.

- Pyruvate + L-Aspartate4-semialdehyde <-> (2S,4S)-4-Hydroxy-2,3,4,5-tetrahydrodipicolinate + H2O + H+ in the cytosol. L-aspartate-4-semialdehyde hydro-lyase [adding pyruvate and cyclizing; (2S,4S)-4-hydroxy-2,3,4,5-tetrahydrodipicolinate-forming] (EC 4.3.3.7), encoded by CDD62786.1.
- H2O + NADP + tetrahydrodipicolinate <-> NADPH + H+ + (2S,4S)-4-Hydroxy-2,3,4,5-tetrahydrodipicolinate in the cytosol. 2,3,4,5-tetrahydrodipicolinate:NADP+ 4-oxidoreductase, encoded by CDD62787.1.
- H2O + NAD + tetrahydrodipicolinate <-> NADH + H+ + (2S,4S)-4-Hydroxy-2,3,4,5-tetrahydrodipicolinate in the cytosol. 2,3,4,5-tetrahydrodipicolinate:NAD+ 4-oxidoreductase (EC 1.17.1.8), encoded by CDD62787.1.
- L-2-Amino-6-oxopimelate -> H2O + H+ + tetrahydrodipicolinate in the cytosol. rxn03012 (EC 3.5.99.-), no gene assigned.
- NADP + tetrahydrodipicolinate <-> NADPH + H+ + Dihydrodipicolinate in the cytosol. 2,3,4,5-Tetrahydrodipicolinate:NADP+ oxidoreductase (EC 1.3.1.26), encoded by CDD62787.1.
- H2O + Acetyl-CoA + tetrahydrodipicolinate -> CoA + L-2-Acetamido-6-oxopimelate in the cytosol. Acetyl-CoA:L-2,3,4,5-tetrahydrodipicolinate N2-acetyltransferase (EC 2.3.1.89), no gene assigned.
- L-2-Acetamido-6-oxopimelate + L-Glutamate -> N-acetyl-LL-2,6-diaminopimelate + 2-Oxoglutarate in the cytosol. Acetyl-L,L-diaminopimelate aminotransferase (EC 2.6.1.-), no gene assigned.
- 2-Oxoglutarate + LL-2,6-Diaminopimelate -> tetrahydrodipicolinate + H2O + L-Glutamate + H+ in the cytosol. LL-2,6-diaminoheptanedioate:2-oxoglutarate aminotransferase (EC 2.6.1.83), encoded by CDD64949.1.
- H2O + N-acetyl-LL-2,6-diaminopimelate -> Acetate + LL-2,6-Diaminopimelate in the cytosol. N6-Acetyl-LL-2,6-diaminoheptanedioate amidohydrolase (EC 3.5.1.47), no gene assigned.
- LL-2,6-Diaminopimelate <-> meso-2,6-Diaminopimelate in the cytosol. LL-2,6-Diaminoheptanedioate 2-epimerase (EC 5.1.1.7), encoded by CDD64947.1.
- UDP-N-acetylmuramoyl-L-alanyl-D-glutamate + ATP + meso-2,6-Diaminopimelate -> UDP-N-acetylmuramoyl-L-alanyl-D-gamma-glutamyl-meso-2-6-diaminopimelate + ADP + Phosphate + H+ in the cytosol. UDP-N-acetylmuramoyl-L-alanyl-D-glutamate:(L)-meso-2,6-diaminoheptanedioate gamma-ligase (ADP-forming) (EC 6.3.2.13), encoded by CDD64173.1.
- ATP + Ala-Ala + UDP-N-acetylmuramoyl-L-alanyl-D-gamma-glutamyl-meso-2-6-diaminopimelate -> ADP + Phosphate + H+ + UDP-N-acetylmuramoyl-L-alanyl-D-glutamyl-6-carboxy-L-lysyl-D-alanyl- D-alanine in the cytosol. UDP-N-acetylmuramoyl-L-alanyl-D-glutamyl-meso-2,6-diaminoheptanedioate:D-alanyl-D-alanine ligase(ADP-forming) (EC 6.3.2.10, 6.3.2.15), encoded by CDD64176.1.
- H+ + meso-2,6-Diaminopimelate -> CO2 + L-Lysine in the cytosol. meso-2,6-diaminoheptanedioate carboxy-lyase (L-lysine-forming) (EC 4.1.1.20), encoded by CDD63022.1.

Genes: CDD64947.1, CDD64173.1, CDD63022.1, CDD64949.1, CDD64176.1, CDD62787.1, CDD62786.1